Reactions with no subsystem in an organism or community that the file does not name
Subsystem of BOFsensitivity_Yl (jdtibochab/sensitivityAnalysis), a genome-scale metabolic model of an organism or community that the file does not name. It holds 9 reactions and 46 genes.

1. ATP synthase (ATPSh), EC 3.6.3.14
   ADP [chloroplast] + 4 H+ [thylakoid lumen] + Phosphate [chloroplast] => ATP [chloroplast] + 3 H+ [chloroplast] + H2O [thylakoid lumen]
   Genes: maker_Scaffold_685-augustus-gene-0.113 and augustus_masked_Scaffold_1130-abinit-gene-0.2 and maker_Scaffold_1038-augustus-gene-0.43 and maker_Scaffold_156-augustus-gene-0.44 and snap_masked_Scaffold_291-abinit-gene-0.6 and (snap_masked_Scaffold_291-abinit-gene-0.19 or maker_Scaffold_1766-augustus-gene-0.20) and (maker_Scaffold_5-augustus-gene-0.201 or maker_Scaffold_2732-augustus-gene-0.8) and maker_Scaffold_930-augustus-gene-0.14 and genemark_Scaffold_1087-abinit-gene-0.4 Closed in the default model.

2. succinate dehydrogenase (chloroplast) (SUCDHh), EC 1.3.5.1
   FAD + Succinate => FADH2 + Fumarate  (chloroplast)
   Genes: XM_001689790.1

3. cytochrome b6/f complex (CBFC)
   2 H+ [chloroplast] + 2 Plastocyanin(Cu2+) [thylakoid lumen] + reduced plastoquinone [thylakoid lumen] => 4 H+ [thylakoid lumen] + 2 Plastocyanin(Cu+) [thylakoid lumen] + oxidized plastoquinone [thylakoid lumen]
   Genes: snap_masked_Scaffold_1102-abinit-gene-0.8 and augustus_masked_Scaffold_1261-abinit-gene-0.7 and maker_Scaffold_665-snap-gene-0.1 and maker_Scaffold_555-augustus-gene-0.41

4. photosystem I (blue light-activated) (PSIblue)
   Oxidized ferredoxin + 2 Plastocyanin(Cu+) + 2 photon (406 to 454 nm, indigo/blue) => Reduced ferredoxin + 2 Plastocyanin(Cu2+)  (thylakoid lumen)
   Genes: snap_masked_Scaffold_1102-abinit-gene-0.10 and maker_Scaffold_1102-snap-gene-0.11 and maker_Scaffold_1280-augustus-gene-0.117 and maker_Scaffold_1363-augustus-gene-0.48 and augustus_masked_Scaffold_115-abinit-gene-0.2 and genemark_Scaffold_1061-abinit-gene-0.20 and GL433837.1.286 and snap_masked_Scaffold_291-abinit-gene-0.25 and genemark_Scaffold_2058-abinit-gene-0.4 and genemark_Scaffold_1611-abinit-gene-0.13 and maker_Scaffold_615-augustus-gene-0.55

5. Cyclic Electron Flow (CEF)
   Reduced ferredoxin [thylakoid lumen] + 2 H+ [chloroplast] + Plastocyanin(Cu2+) [thylakoid lumen] => Oxidized ferredoxin [thylakoid lumen] + 2 H+ [thylakoid lumen] + Plastocyanin(Cu+) [thylakoid lumen]
   Genes: maker_Scaffold_64-augustus-gene-0.252 and maker_Scaffold_1065-augustus-gene-0.34

6. photosystem I (red light-activated) (PSIred)
   Oxidized ferredoxin + 2 Plastocyanin(Cu+) + 2 photon (662 to 691 nm, red) => Reduced ferredoxin + 2 Plastocyanin(Cu2+)  (thylakoid lumen)
   Genes: snap_masked_Scaffold_1102-abinit-gene-0.10 and maker_Scaffold_1102-snap-gene-0.11 and maker_Scaffold_1280-augustus-gene-0.117 and maker_Scaffold_1363-augustus-gene-0.48 and augustus_masked_Scaffold_115-abinit-gene-0.2 and genemark_Scaffold_1061-abinit-gene-0.20 and GL433837.1.286 and snap_masked_Scaffold_291-abinit-gene-0.25 and genemark_Scaffold_2058-abinit-gene-0.4 and genemark_Scaffold_1611-abinit-gene-0.13 and maker_Scaffold_615-augustus-gene-0.55

7. ferredoxin---NADP+ reductase (FNORh)
   Reduced ferredoxin [thylakoid lumen] + H+ [chloroplast] + NADP+ [chloroplast] => Oxidized ferredoxin [thylakoid lumen] + NADPH [chloroplast]

8. photosystem II (blue light-activated) (PSIIblue)
   2 H2O + 4 photon (378 to 482 nm, violet/blue) + 2 oxidized plastoquinone => O2 (Dummy metabolite to resolve Type IV path) + 2 reduced plastoquinone  (thylakoid lumen)
   Genes: AB001684.1.35 and snap_masked_Scaffold_1102-abinit-gene-0.7 and genemark_Scaffold_1483-abinit-gene-0.1 and maker_Scaffold_2265-augustus-gene-0.19 and maker_Scaffold_346-augustus-gene-0.117 and augustus_masked_Scaffold_329-abinit-gene-0.14 and maker_Scaffold_21-augustus-gene-0.97 and maker_Scaffold_234-augustus-gene-0.193 and genemark_Scaffold_685-abinit-gene-0.25 and maker_Scaffold_520-augustus-gene-0.191 and maker_Scaffold_432-augustus-gene-0.15 and (maker_Scaffold_2779-augustus-gene-0.8 or maker_Scaffold_772-augustus-gene-0.94 or augustus_masked_Scaffold_1392-abinit-gene-0.1) and maker_Scaffold_1504-augustus-gene-0.25 and snap_masked_Scaffold_1078-abinit-gene-0.19 and maker_Scaffold_327-augustus-gene-0.92

9. photosystem II (red light-activated) (PSIIred)
   2 H2O + 4 photon (659 to 684 nm, red) + 2 oxidized plastoquinone => O2 (Dummy metabolite to resolve Type IV path) + 2 reduced plastoquinone  (thylakoid lumen)
   Genes: AB001684.1.35 and snap_masked_Scaffold_1102-abinit-gene-0.7 and genemark_Scaffold_1483-abinit-gene-0.1 and maker_Scaffold_2265-augustus-gene-0.19 and maker_Scaffold_346-augustus-gene-0.117 and augustus_masked_Scaffold_329-abinit-gene-0.14 and maker_Scaffold_21-augustus-gene-0.97 and maker_Scaffold_234-augustus-gene-0.193 and genemark_Scaffold_685-abinit-gene-0.25 and maker_Scaffold_520-augustus-gene-0.191 and maker_Scaffold_432-augustus-gene-0.15 and (maker_Scaffold_2779-augustus-gene-0.8 or maker_Scaffold_772-augustus-gene-0.94 or augustus_masked_Scaffold_1392-abinit-gene-0.1) and maker_Scaffold_1504-augustus-gene-0.25 and snap_masked_Scaffold_1078-abinit-gene-0.19 and maker_Scaffold_327-augustus-gene-0.92